# Metabolic pathways - Janthinobacterium tructae (part 6 of 9)
KEGG pathway jas01100
Organism: Janthinobacterium tructae (Prokaryotes > Bacteria > Betaproteobacteria > Janthinobacterium)
Projected from a reference pathway through KEGG orthologs, so not all of it need apply to this organism.

Further reactions:
* Uroporphyrinogen III <=> Precorrin 2. 2 S-Adenosyl-L-methionine + Uroporphyrinogen III <=> 2 S-Adenosyl-L-homocysteine + Precorrin 2 (R03194, EC 2.1.1.107). Catalysed by uroporphyrin-III C-methyltransferase: cobA (FJQ89_01505), cobA (FJQ89_25390); uroporphyrin-III C-methyltransferase: FJQ89_27020.
* Sirohydrochlorin <=> Cobalt-sirohydrochlorin. Sirohydrochlorin + Cobalt ion <=> Cobalt-sirohydrochlorin + 2 H+ (R05807, EC 4.99.1.3). Catalysed by sirohydrochlorin cobaltochelatase: FJQ89_25375.
* Geranylgeranyl diphosphate <=> Prephytoene diphosphate. 2 Geranylgeranyl diphosphate <=> Diphosphate + Prephytoene diphosphate (R02065, EC 2.5.1.32). Catalysed by 15-cis-phytoene synthase: hpnD (FJQ89_03910).
* Prephytoene diphosphate <=> 15-cis-Phytoene. Prephytoene diphosphate <=> Diphosphate + 15-cis-Phytoene (R04218, EC 2.5.1.32). Catalysed by 15-cis-phytoene synthase: hpnD.
* trans-Anhydromevalonate 5-phosphate <=> Isopentenyl phosphate. trans-Anhydromevalonate 5-phosphate <=> Isopentenyl phosphate + CO2 (R12895, EC 4.1.1.126). Catalysed by flavin prenyltransferase: FJQ89_17820.
* 5-Oxopentanoate <=> Glutarate. 5-Oxopentanoate + NAD+ + H2O <=> Glutarate + NADH + H+ (R02401, EC 1.2.1.20). Catalysed by succinate-semialdehyde dehydrogenase / glutarate-semialdehyde dehydrogenase: FJQ89_11580, gabD.
* (S)-2-Hydroxyglutarate <=> 2-Oxoglutarate. (S)-2-Hydroxyglutarate + Quinone <=> 2-Oxoglutarate + Hydroquinone (R12217, EC 1.1.5.13). Catalysed by (S)-2-hydroxyglutarate dehydrogenase: lhgO (FJQ89_27640).
* Glutarate <=> Glutaryl-CoA. Glutarate + Succinyl-CoA <=> Glutaryl-CoA + Succinate (R13035, EC 2.8.3.-). Catalysed by glutaryl-CoA transferase: FJQ89_16325.
* Glutaryl-CoA <=> Crotonoyl-CoA. Glutaryl-CoA + Electron-transferring flavoprotein <=> Crotonoyl-CoA + Reduced electron-transferring flavoprotein + CO2 (R02488, EC 1.3.8.6). Catalysed by glutaryl-CoA dehydrogenase: FJQ89_16320.
* 1,4-Dihydroxy-2-naphthoyl-CoA <=> 1,4-Dihydroxy-2-naphthoate. 1,4-Dihydroxy-2-naphthoyl-CoA + H2O <=> 1,4-Dihydroxy-2-naphthoate + CoA (R07262, EC 3.1.2.28). Catalysed by 1,4-dihydroxy-2-naphthoyl-CoA hydrolase: FJQ89_04180.
* L-Lysine <=> D-Lysine (R00460, EC 5.1.1.10). Catalysed by amino-acid racemase: FJQ89_06665.
* L-2-Aminoadipate <=> 2-Oxoadipate. L-2-Aminoadipate + 2-Oxoglutarate <=> 2-Oxoadipate + L-Glutamate (R01939, EC 2.6.1.39). Catalysed by 2-aminoadipate transaminase: FJQ89_27410.
* Hydrogenobyrinate a,c diamide <=> Cob(II)yrinate a,c diamide. Hydrogenobyrinate a,c diamide + Cobalt ion + ATP + H2O <=> Cob(II)yrinate a,c diamide + Orthophosphate + ADP + H+ (R05227, EC 6.6.1.2). Catalysed by cobaltochelatase CobS: FJQ89_27210; cobaltochelatase CobT: FJQ89_27205.
* 2-Phosphoglycolate <=> Glycolate. 2-Phosphoglycolate + H2O <=> Glycolate + Orthophosphate (R01334, EC 3.1.3.18). Catalysed by phosphoglycolate phosphatase: FJQ89_12755, FJQ89_21475.
* Glycolate + Oxygen <=> Glyoxylate + Hydrogen peroxide (R00475, EC 1.1.3.15). Catalysed by glycolate dehydrogenase FAD-linked subunit: FJQ89_22275; glycolate dehydrogenase FAD-binding subunit: glcE (FJQ89_22280); glycolate dehydrogenase iron-sulfur subunit: glcF (FJQ89_22285).
* Glyoxylate + L-Glutamate <=> 2-Oxoglutarate + Glycine. Glycine + 2-Oxoglutarate <=> Glyoxylate + L-Glutamate (R00372, EC 2.6.1.-). Catalysed by 2-aminoadipate transaminase: FJQ89_27410.
* Glyoxylate <=> Glycine. L-Alanine + Glyoxylate <=> Pyruvate + Glycine (R00369, EC 2.6.1.-). Catalysed by 2-aminoadipate transaminase: FJQ89_27410.
* Hydroxypyruvate <=> D-Glycerate. D-Glycerate + NADP+ <=> Hydroxypyruvate + NADPH + H+ (R01392, EC 1.1.1.79, 1.1.1.81). Catalysed by glyoxylate/hydroxypyruvate/2-ketogluconate reductase: FJQ89_07960.
* Uridine <=> alpha-D-Ribose 1-phosphate. Uridine + Orthophosphate <=> Uracil + alpha-D-Ribose 1-phosphate (R01876, EC 2.4.2.2). Catalysed by purine/pyrimidine-nucleoside phosphorylase: FJQ89_25500.
* D-Ribulose 1-phosphate <=> Glycerone phosphate. D-Ribulose 1-phosphate <=> Glycerone phosphate + Glycolaldehyde (R12696, EC 4.1.2.17). Catalysed by L-fuculose-phosphate aldolase: FJQ89_26935.
* Demethylmenaquinol <=> Menaquinol. Demethylmenaquinol + S-Adenosyl-L-methionine <=> Menaquinol + S-Adenosyl-L-homocysteine (R09736, EC 2.1.1.163). Catalysed by demethylmenaquinone methyltransferase / 2-methoxy-6-polyprenyl-1,4-benzoquinol methylase: ubiE.
* Xylitol <=> D-Xylulose. Xylitol + NAD+ <=> D-Xylulose + NADH + H+ (R01896, EC 1.1.1.9). Catalysed by D-xylulose reductase: FJQ89_13445.
* D-Xylulose <=> D-Xylulose 5-phosphate. ATP + D-Xylulose <=> ADP + D-Xylulose 5-phosphate (R01639, EC 2.7.1.17). Catalysed by xylulokinase: xylB (FJQ89_05350), xylB (FJQ89_13430).
* trans-3-Hydroxycinnamate <=> trans-2,3-Dihydroxycinnamate. trans-3-Hydroxycinnamate + Oxygen + NADH + H+ <=> trans-2,3-Dihydroxycinnamate + H2O + NAD+ (R06787, EC 1.14.13.127). Catalysed by 3-(3-hydroxy-phenyl)propionate hydroxylase: FJQ89_05985.
* Coproporphyrin III <=> Fe-coproporphyrin III. Fe-coproporphyrin III + 2 H+ <=> Coproporphyrin III + Fe2+ (R11329, EC 4.99.1.9). Catalysed by protoporphyrin/coproporphyrin ferrochelatase: FJQ89_15970.
* Pyruvate <=> L-Alanine. L-Alanine + 2-Oxoglutarate <=> Pyruvate + L-Glutamate (R00258, EC 2.6.1.2). Catalysed by alanine-synthesizing transaminase: FJQ89_11525.
* Anthraniloyl-CoA <=> 2-Methylquinolin-4-ol. Anthraniloyl-CoA + 2 Malonyl-CoA <=> 2-Methylquinolin-4-ol + 3 CO2 + 3 CoA (R12049, EC 2.3.1.-). Catalysed by acyl carrier protein: FJQ89_04250, acpP (FJQ89_09780).
* Indoleglycerol phosphate <=> Indole. Indoleglycerol phosphate <=> Indole + D-Glyceraldehyde 3-phosphate (R02340, EC 4.2.1.20). Catalysed by tryptophan synthase alpha chain: FJQ89_11715; tryptophan synthase beta chain: trpB.
* Acetate <=> Acetyl-CoA. ATP + Acetate + CoA <=> AMP + Diphosphate + Acetyl-CoA (R00235, EC 6.2.1.1). Catalysed by acetyl-CoA synthetase: acs (FJQ89_23700).
* L-Gulonate <=> L-Gulono-1,4-lactone. L-Gulono-1,4-lactone + H2O <=> L-Gulonate (R02933, EC 3.1.1.17). Catalysed by gluconolactonase: FJQ89_24525.
* 5,10-Methylenetetrahydrofolate <=> 5-Methyltetrahydrofolate. 5-Methyltetrahydrofolate + NAD+ <=> 5,10-Methylenetetrahydrofolate + NADH + H+ (R07168, EC 1.5.1.54). Catalysed by methylenetetrahydrofolate reductase (NADH): metF (FJQ89_19830).
* 2-Dehydro-3-deoxy-D-galactonate <=> 2-Dehydro-3-deoxy-6-phospho-D-galactonate. ATP + 2-Dehydro-3-deoxy-D-galactonate <=> ADP + 2-Dehydro-3-deoxy-6-phospho-D-galactonate (R03387, EC 2.7.1.58). Catalysed by 2-dehydro-3-deoxygalactonokinase: FJQ89_18840.
* Thiamin monophosphate <=> Thiamine. Thiamin monophosphate + H2O <=> Thiamine + Orthophosphate (R02135, EC 3.1.3.1, 3.1.3.100). Catalysed by alkaline phosphatase: FJQ89_21935, FJQ89_21940; ribosome biogenesis GTPase / thiamine phosphate phosphatase: rsgA (FJQ89_18740), rsgA (FJQ89_25560).
* L-Tryptophan <=> Tryptamine. L-Tryptophan <=> Tryptamine + CO2 (R00685, EC 4.1.1.105, 4.1.1.28). Catalysed by aromatic-L-amino-acid/L-tryptophan decarboxylase: ubiquinol.
* 2-trans,6-trans-Farnesal <=> Farnesoic acid. 2-trans,6-trans-Farnesal + NAD+ + H2O <=> Farnesoic acid + NADH + H+ (R08146, EC 1.2.1.3). Catalysed by aldehyde dehydrogenase (NAD+): FJQ89_23005.
* Isocitrate <=> Glyoxylate. Isocitrate <=> Succinate + Glyoxylate (R00479, EC 4.1.3.1). Catalysed by isocitrate/methylisocitrate lyase: FJQ89_23760.
* 5-Hydroxyisourate <=> 5-Hydroxy-2-oxo-4-ureido-2,5-dihydro-1H-imidazole-5-carboxylate. 5-Hydroxyisourate + H2O <=> 5-Hydroxy-2-oxo-4-ureido-2,5-dihydro-1H-imidazole-5-carboxylate (R06601, EC 3.5.2.17). Catalysed by 5-hydroxyisourate hydrolase: uraH (FJQ89_17215), uraH (FJQ89_22890).
* (S)-Allantoin <=> Allantoate. (S)-Allantoin + H2O <=> Allantoate (R02425, EC 3.5.2.5). Catalysed by allantoinase: puuE (FJQ89_22895).
* L-Threonine <=> 2-Oxobutanoate. L-Threonine <=> 2-Oxobutanoate + Ammonia (R00996, EC 4.3.1.19). Catalysed by threonine dehydratase: ilvA (FJQ89_20700); L-serine/L-threonine ammonia-lyase: FJQ89_09340.
* S-Adenosyl-L-homocysteine <=> S-Ribosyl-L-homocysteine. S-Adenosyl-L-homocysteine + H2O <=> S-Ribosyl-L-homocysteine + Adenine (R00194, EC 3.2.2.9). Catalysed by adenosylhomocysteine nucleosidase: FJQ89_18620.
* L-Cystathionine <=> L-Cysteine. L-Cystathionine + H2O <=> L-Cysteine + Ammonia + 2-Oxobutanoate (R01001, EC 4.4.1.1). Catalysed by cystathionine gamma-lyase: FJQ89_08480.
* 7,8-Dihydroneopterin 3'-triphosphate <=> 6-Pyruvoyltetrahydropterin. 7,8-Dihydroneopterin 3'-triphosphate <=> 6-Pyruvoyltetrahydropterin + Triphosphate (R04286, EC 4.2.3.12). Catalysed by 6-pyruvoyltetrahydropterin/6-carboxytetrahydropterin synthase: queD.
* L-Tyrosine <=> Tyramine. L-Tyrosine <=> Tyramine + CO2 (R00736, EC 4.1.1.28). Catalysed by aromatic-L-amino-acid/L-tryptophan decarboxylase: ubiquinol.
* Ammonia <=> L-Glutamine. ATP + L-Glutamate + Ammonia <=> ADP + Orthophosphate + L-Glutamine (R00253, EC 6.3.1.2). Catalysed by glutamine synthetase: FJQ89_15880.
* (2R)-3-Sulfolactate <=> 3-Sulfopyruvate. (2R)-3-Sulfolactate + NAD+ <=> 3-Sulfopyruvate + NADH + H+ (R07136, EC 1.1.1.37). Catalysed by malate dehydrogenase: FJQ89_11225.
* Propanoyl-CoA <=> Propenoyl-CoA. Electron-transferring flavoprotein + Propanoyl-CoA <=> Reduced electron-transferring flavoprotein + Propenoyl-CoA (R04432, EC 1.3.8.1). Catalysed by butyryl-CoA dehydrogenase: FJQ89_17860.
* 3-Oxopropanoate <=> Acetyl-CoA. 3-Oxopropanoate + CoA + NAD+ <=> Acetyl-CoA + CO2 + NADH + H+ (R00705, EC 1.2.1.18, 1.2.1.27). Catalysed by malonate-semialdehyde dehydrogenase (acetylating) / methylmalonate-semialdehyde dehydrogenase: FJQ89_01305, FJQ89_01475, FJQ89_16390, FJQ89_23060.
* 3-Oxopropanoate <=> Acetyl-CoA. 3-Oxopropanoate + CoA + NADP+ <=> Acetyl-CoA + CO2 + NADPH + H+ (R00706, EC 1.2.1.18). Catalysed by malonate-semialdehyde dehydrogenase (acetylating) / methylmalonate-semialdehyde dehydrogenase: FJQ89_01305, FJQ89_01475, FJQ89_16390, FJQ89_23060.
* L-Ribulose 5-phosphate <=> D-Xylulose 5-phosphate (R05850, EC 5.1.3.4). Catalysed by L-ribulose-5-phosphate 4-epimerase: FJQ89_05935.
* Acetoacetate <=> (R)-3-Hydroxybutanoate. (R)-3-Hydroxybutanoate + NAD+ <=> Acetoacetate + NADH + H+ (R01361, EC 1.1.1.30). Catalysed by 3-hydroxybutyrate dehydrogenase: FJQ89_27370.
* L-Serine <=> Pyruvate. L-Serine <=> Pyruvate + Ammonia (R00220, EC 4.3.1.17, 4.3.1.19). Catalysed by L-serine dehydratase: FJQ89_03850; threonine dehydratase: ilvA; L-serine/L-threonine ammonia-lyase: FJQ89_09340.
* 3-Aminopropanal <=> beta-Alanine. 3-Aminopropanal + NAD+ + H2O <=> beta-Alanine + NADH + H+ (R00904, EC 1.2.1.3). Catalysed by aldehyde dehydrogenase (NAD+): FJQ89_23005.
* 8-Amino-7-(carboxyamino)nonanoate <=> Dethiobiotin. 8-Amino-7-(carboxyamino)nonanoate + ATP <=> Dethiobiotin + ADP + Orthophosphate (R12934, EC 6.3.3.3). Catalysed by dethiobiotin synthetase: bioD.
* CDP-4-dehydro-6-deoxy-D-glucose <=> CDP-4-dehydro-3,6-dideoxy-D-glucose. CDP-4-dehydro-3,6-dideoxy-D-glucose + NAD+ + H2O <=> CDP-4-dehydro-6-deoxy-D-glucose + NADH + H+ (R03391, EC 1.17.1.1). Catalysed by CDP-4-dehydro-6-deoxyglucose reductase, E3: FJQ89_24015.
* CDP-4-dehydro-6-deoxy-D-glucose <=> CDP-4-dehydro-3,6-dideoxy-D-glucose. CDP-4-dehydro-3,6-dideoxy-D-glucose + NADP+ + H2O <=> CDP-4-dehydro-6-deoxy-D-glucose + NADPH + H+ (R03392, EC 1.17.1.1). Catalysed by CDP-4-dehydro-6-deoxyglucose reductase, E3: FJQ89_24015.
* L-Histidine <=> Hercynine. L-Histidine + 3 S-Adenosyl-L-methionine + H+ <=> Hercynine + 3 S-Adenosyl-L-homocysteine (R01169, EC 2.1.1.44). Catalysed by L-histidine Nalpha-methyltransferase: egtD (FJQ89_00990).
* 1D-myo-Inositol 3-phosphate <=> myo-Inositol. 1D-myo-Inositol 3-phosphate + H2O <=> myo-Inositol + Orthophosphate (R01187, EC 3.1.3.25). Catalysed by myo-inositol-1(or 4)-monophosphatase: FJQ89_26840.
* N4-Acetylaminobutanal <=> 4-Acetamidobutanoate. N4-Acetylaminobutanal + NAD+ + H2O <=> 4-Acetamidobutanoate + NADH + H+ (R05050, EC 1.2.1.3). Catalysed by aldehyde dehydrogenase (NAD+): FJQ89_23005.
* 5-Hydroxy-L-tryptophan <=> Serotonin. 5-Hydroxy-L-tryptophan <=> Serotonin + CO2 (R02701, EC 4.1.1.28). Catalysed by aromatic-L-amino-acid/L-tryptophan decarboxylase: ubiquinol.
* 6-Phospho-D-gluconate <=> 2-Dehydro-3-deoxy-6-phospho-D-gluconate. 6-Phospho-D-gluconate <=> 2-Dehydro-3-deoxy-6-phospho-D-gluconate + H2O (R02036, EC 4.2.1.12). Catalysed by phosphogluconate dehydratase: FJQ89_12385.
* (S)-Malate <=> Pyruvate + CO2. (S)-Malate + NADP+ <=> Pyruvate + CO2 + NADPH + H+ (R00216, EC 1.1.1.40). Catalysed by malate dehydrogenase (oxaloacetate-decarboxylating)(NADP+): FJQ89_13770, FJQ89_15510.
* 1-Acyl-sn-glycerol 3-phosphate <=> Phosphatidate. Phosphatidate + CoA <=> 1-Acyl-sn-glycerol 3-phosphate + Acyl-CoA (R02241, EC 2.3.1.51). Catalysed by 1-acyl-sn-glycerol-3-phosphate acyltransferase: FJQ89_14465, FJQ89_14530.
* dTDP-4-oxo-6-deoxy-D-glucose <=> dTDP-4-amino-4,6-dideoxy-D-glucose. dTDP-4-amino-4,6-dideoxy-D-glucose + 2-Oxoglutarate <=> dTDP-4-oxo-6-deoxy-D-glucose + L-Glutamate (R02773, EC 2.6.1.33). Catalysed by dTDP-4-amino-4,6-dideoxy-D-glucose transaminase: FJQ89_01865.
* 2,5-Dioxopentanoate <=> 2-Oxoglutarate. 2,5-Dioxopentanoate + NADP+ + H2O <=> 2-Oxoglutarate + NADPH + H+ (R00264, EC 1.2.1.26, 1.2.1.3). Catalysed by aldehyde dehydrogenase (NAD+): FJQ89_23005; 2,5-dioxopentanoate dehydrogenase: FJQ89_19300.
* (S)-1-Pyrroline-5-carboxylate <=> L-Proline. L-Proline + NAD+ <=> (S)-1-Pyrroline-5-carboxylate + NADH + H+ (R01248, EC 1.5.1.2). Catalysed by pyrroline-5-carboxylate reductase: FJQ89_22315.
* dTDP-4-oxo-6-deoxy-D-glucose <=> dTDP-4-amino-4,6-dideoxy-D-galactose. dTDP-4-amino-4,6-dideoxy-D-galactose + 2-Oxoglutarate <=> dTDP-4-oxo-6-deoxy-D-glucose + L-Glutamate (R04438, EC 2.6.1.59). Catalysed by dTDP-4-amino-4,6-dideoxygalactose transaminase: rffA (FJQ89_13855), rffA (FJQ89_16195).
* Prephenate <=> 3-(4-Hydroxyphenyl)pyruvate. Prephenate + NAD+ <=> 3-(4-Hydroxyphenyl)pyruvate + CO2 + NADH + H+ (R01728, EC 1.3.1.12). Catalysed by prephenate dehydrogenase: FJQ89_24640.
* Prephenate <=> L-Arogenate. Oxaloacetate + L-Arogenate <=> L-Aspartate + Prephenate (R01731, EC 2.6.1.57). Catalysed by aromatic-amino-acid transaminase: FJQ89_10935.
* L-Ornithine <=> D-Ornithine (R00672, EC 5.1.1.10). Catalysed by amino-acid racemase: FJQ89_06665.
* L-Arogenate <=> L-Phenylalanine. L-Arogenate <=> L-Phenylalanine + H2O + CO2 (R00691, EC 4.2.1.51). Catalysed by chorismate mutase / prephenate dehydratase: pheA.
* N-Acetyl-D-glucosamine <=> N-Acetyl-D-glucosamine 6-phosphate. ATP + N-Acetyl-D-glucosamine <=> ADP + N-Acetyl-D-glucosamine 6-phosphate (R01201, EC 2.7.1.59). Catalysed by N-acetylglucosamine kinase: FJQ89_03380.
* Nitrate <=> Nitrite. Nitrate + Hydroquinone <=> Nitrite + Quinone + H2O (R09497, EC 1.7.5.1). Catalysed by nitrate reductase / nitrite oxidoreductase, alpha subunit: FJQ89_03460; nitrate reductase / nitrite oxidoreductase, beta subunit: narH; nitrate reductase gamma subunit: narI.
* D-Glucose 1-phosphate <=> D-Glucose 6-phosphate (R08639, EC 5.4.2.2). Catalysed by phosphoglucomutase: FJQ89_13360; phosphomannomutase / phosphoglucomutase: FJQ89_14485.
* Thiosulfate <=> Tetrathionate. 2 Thiosulfate + 2 Ferricytochrome c <=> Tetrathionate + 2 Ferrocytochrome c (R00029, EC 1.8.2.2). Catalysed by thiosulfate dehydrogenase: FJQ89_04400, FJQ89_04550.
* UDP-N-acetyl-alpha-D-glucosamine <=> UDP-N-acetyl-D-mannosamine (R00420, EC 5.1.3.14). Catalysed by UDP-N-acetylglucosamine 2-epimerase (non-hydrolysing): FJQ89_04930.
* Hexadecanoic acid <=> Palmitoyl-CoA. ATP + Hexadecanoic acid + CoA <=> AMP + Palmitoyl-CoA + Diphosphate (R01280, EC 6.2.1.3). Catalysed by long-chain-fatty-acid---CoA ligase: FJQ89_00845, FJQ89_01855, FJQ89_16880, FJQ89_16885, FJQ89_19000.
* Ubiquinone + NADH + H+ => Ubiquinol + NAD+. Ubiquinone + NADH + H+ + 4 H+ <=> Ubiquinol + NAD+ + 4 H+ (R11945, EC 7.1.1.2). Catalysed by NADH-quinone oxidoreductase subunit A: FJQ89_10530, FJQ89_18665; NADH-quinone oxidoreductase subunit B: FJQ89_10525; NADH-quinone oxidoreductase subunit C: FJQ89_10520; NADH-quinone oxidoreductase subunit D: FJQ89_10515; NADH-quinone oxidoreductase subunit E: nuoE (FJQ89_10510); NADH-quinone oxidoreductase subunit F: nuoF (FJQ89_10505); NADH-quinone oxidoreductase subunit G: FJQ89_10500; NADH-quinone oxidoreductase subunit H: nuoH (FJQ89_10495); NADH-quinone oxidoreductase subunit I: nuoI (FJQ89_10490); NADH-quinone oxidoreductase subunit J: FJQ89_10485; NADH-quinone oxidoreductase subunit K: nuoK (FJQ89_10480); NADH-quinone oxidoreductase subunit L: nuoL (FJQ89_10475); NADH-quinone oxidoreductase subunit M: FJQ89_10470; NADH-quinone oxidoreductase subunit N: nuoN (FJQ89_10465).
* D-Ribose 5-phosphate <=> 5-Phospho-alpha-D-ribose 1-diphosphate. ATP + D-Ribose 5-phosphate <=> AMP + 5-Phospho-alpha-D-ribose 1-diphosphate (R01049, EC 2.7.6.1). Catalysed by ribose-phosphate pyrophosphokinase: FJQ89_20520.
* 2-Oxoadipate <=> Glutaryl-CoA. 2-Oxoadipate + CoA + NAD+ <=> Glutaryl-CoA + CO2 + NADH + H+ (R01933, EC 1.2.1.-). Catalysed by dihydrolipoyl dehydrogenase: lpdA, FJQ89_17550; 2-oxoglutarate dehydrogenase E2 component (dihydrolipoamide succinyltransferase): odhB.
* Malonyl-[acyl-carrier protein] + Hexadecanoyl-[acp] <=> 3-Oxostearoyl-[acp]. Hexadecanoyl-[acp] + Malonyl-[acyl-carrier protein] <=> 3-Oxostearoyl-[acp] + Acyl-carrier protein + CO2 (R07762, EC 2.3.1.179). Catalysed by 3-oxoacyl-[acyl-carrier-protein] synthase II: fabF.
* 3-Oxostearoyl-[acp] <=> (3R)-3-Hydroxyoctadecanoyl-[acyl-carrier protein]. 3-Oxostearoyl-[acp] + NADPH + H+ <=> (3R)-3-Hydroxyoctadecanoyl-[acyl-carrier protein] + NADP+ (R07763, EC 1.1.1.100). Catalysed by 3-oxoacyl-[acyl-carrier protein] reductase: FJQ89_06185, fabG, FJQ89_27540.
* (3R)-3-Hydroxyoctadecanoyl-[acyl-carrier protein] <=> (2E)-Octadecenoyl-[acp]. (3R)-3-Hydroxyoctadecanoyl-[acyl-carrier protein] <=> (2E)-Octadecenoyl-[acp] + H2O (R07764, EC 2.3.1.-, 4.2.1.-). Catalysed by 3-hydroxyacyl-[acyl-carrier-protein] dehydratase: fabZ.
* (2E)-Octadecenoyl-[acp] <=> Octadecanoyl-[acyl-carrier protein]. (2E)-Octadecenoyl-[acp] + NADH + H+ <=> Octadecanoyl-[acyl-carrier protein] + NAD+ (R07765, EC 1.3.1.9). Catalysed by enoyl-[acyl-carrier protein] reductase I: fabI.
* Retinol <=> Retinal. Retinol + NAD+ <=> Retinal + NADH + H+ (R02124, EC 1.1.1.1). Catalysed by S-(hydroxymethyl)glutathione dehydrogenase / alcohol dehydrogenase: FJQ89_21170, FJQ89_22170; alcohol dehydrogenase, propanol-preferring: FJQ89_02740, FJQ89_04980.
* CoA <=> Acyl-carrier protein. CoA + Apo-[acyl-carrier protein] <=> Adenosine 3',5'-bisphosphate + Acyl-carrier protein (R01625, EC 2.7.8.7, 2.7.8.-). Catalysed by holo-[acyl-carrier protein] synthase: FJQ89_09715; 4'-phosphopantetheinyl transferase: FJQ89_00290.
* Acetoacetyl-CoA <=> (S)-3-Hydroxybutanoyl-CoA. (S)-3-Hydroxybutanoyl-CoA + NADP+ <=> Acetoacetyl-CoA + NADPH + H+ (R01976, EC 1.1.1.157). Catalysed by 3-hydroxybutyryl-CoA dehydrogenase: paaC.
* (R)-3-Hydroxybutanoyl-CoA <=> Poly-beta-hydroxybutyrate. n (R)-3-Hydroxybutanoyl-CoA <=> Poly-beta-hydroxybutyrate + n CoA (R04254, EC 2.3.1.304). Catalysed by poly[(R)-3-hydroxyalkanoate] polymerase subunit PhaC: FJQ89_03300, phaC (FJQ89_08165).
* Poly-beta-hydroxybutyrate <=> (R)-3-((R)-3-Hydroxybutanoyloxy)butanoate. Poly-beta-hydroxybutyrate + H2O <=> Poly[(R)-3-hydroxybutanoate]x + (R)-3-((R)-3-Hydroxybutanoyloxy)butanoate (R05118, EC 3.1.1.75). Catalysed by poly(3-hydroxybutyrate) depolymerase: FJQ89_23335.
* (R)-3-((R)-3-Hydroxybutanoyloxy)butanoate <=> (R)-3-Hydroxybutanoate. (R)-3-((R)-3-Hydroxybutanoyloxy)butanoate + H2O <=> 2 (R)-3-Hydroxybutanoate (R00048, EC 3.1.1.22). Catalysed by hydroxybutyrate-dimer hydrolase: FJQ89_18655.
* 3-Oxopropanoate <=> beta-Alanine. L-Alanine + 3-Oxopropanoate <=> Pyruvate + beta-Alanine (R00907, EC 2.6.1.18). Catalysed by beta-alanine--pyruvate transaminase: FJQ89_23055.
* Propanoyl-CoA <=> Propanoyl phosphate. Propanoyl-CoA + Orthophosphate <=> Propanoyl phosphate + CoA (R00921, EC 2.3.1.8). Catalysed by phosphate acetyltransferase: FJQ89_14995, pta.
* Propanoyl-CoA <=> 2-Methylacetoacetyl-CoA. Propanoyl-CoA + Acetyl-CoA <=> CoA + 2-Methylacetoacetyl-CoA (R00927, EC 2.3.1.16). Catalysed by acetyl-CoA acyltransferase: FJQ89_05390, FJQ89_20825.
* 2,5-Dichloro-4-oxohex-2-enedioate <=> 2,5-Dichloro-carboxymethylenebut-2-en-4-olide. 2,5-Dichloro-carboxymethylenebut-2-en-4-olide + H2O <=> 2,5-Dichloro-4-oxohex-2-enedioate (R06835, EC 3.1.1.45). Catalysed by carboxymethylenebutenolidase: FJQ89_22210.
* L-Glutamate <=> L-Glutamine. L-Glutamine + H2O <=> L-Glutamate + Ammonia (R00256, EC 6.3.5.5). Catalysed by carbamoyl-phosphate synthase large subunit: carB; carbamoyl-phosphate synthase small subunit: carA.
* L-Glutamate <=> D-Glutamate (R00260, EC 5.1.1.3). Catalysed by glutamate racemase: murI (FJQ89_23685).
* 2-Oxoglutarate <=> L-Glutamate. 2 L-Glutamate + NADP+ <=> L-Glutamine + 2-Oxoglutarate + NADPH + H+ (R00114, EC 1.4.1.13). Catalysed by glutamate synthase (NADPH) large chain: FJQ89_17725; glutamate synthase (NADPH) small chain: FJQ89_17720.
* L-Glutamate <=> (S)-1-Pyrroline-5-carboxylate. (S)-1-Pyrroline-5-carboxylate + NAD+ + 2 H2O <=> L-Glutamate + NADH + H+ (R00707, EC 1.2.1.88). Catalysed by RHH-type transcriptional regulator, proline utilization regulon repressor / proline dehydrogenase / delta 1-pyrroline-5-carboxylate dehydrogenase: putA.
* 2-Oxoglutarate <=> L-Glutamate. L-Glutamate + NAD+ + H2O <=> 2-Oxoglutarate + Ammonia + NADH + H+ (R00243, EC 1.4.1.2, 1.4.1.3). Catalysed by glutamate dehydrogenase (NAD(P)+): FJQ89_16105; glutamate dehydrogenase: FJQ89_16720.
* Glyoxylate <=> Glycolate. Glycolate + NADP+ <=> Glyoxylate + NADPH + H+ (R00465, EC 1.1.1.79). Catalysed by glyoxylate/hydroxypyruvate/2-ketogluconate reductase: FJQ89_07960.
* L-erythro-4-Hydroxyglutamate <=> L-1-Pyrroline-3-hydroxy-5-carboxylate. L-1-Pyrroline-3-hydroxy-5-carboxylate + NAD+ + 2 H2O <=> L-erythro-4-Hydroxyglutamate + NADH + H+ (R04444, EC 1.2.1.88). Catalysed by RHH-type transcriptional regulator, proline utilization regulon repressor / proline dehydrogenase / delta 1-pyrroline-5-carboxylate dehydrogenase: putA.
* L-erythro-4-Hydroxyglutamate <=> L-1-Pyrroline-3-hydroxy-5-carboxylate. L-1-Pyrroline-3-hydroxy-5-carboxylate + NADP+ + 2 H2O <=> L-erythro-4-Hydroxyglutamate + NADPH + H+ (R04445, EC 1.2.1.88). Catalysed by RHH-type transcriptional regulator, proline utilization regulon repressor / proline dehydrogenase / delta 1-pyrroline-5-carboxylate dehydrogenase: putA.
* L-erythro-4-Hydroxyglutamate <=> L-4-Hydroxyglutamate semialdehyde. L-erythro-4-Hydroxyglutamate + NADH + H+ <=> L-4-Hydroxyglutamate semialdehyde + NAD+ + H2O (R05051, EC 1.2.1.88). Catalysed by RHH-type transcriptional regulator, proline utilization regulon repressor / proline dehydrogenase / delta 1-pyrroline-5-carboxylate dehydrogenase: putA.
* Glyoxylate <=> Glycolate. Glycolate + Acceptor <=> Glyoxylate + Reduced acceptor (R00476, EC 1.1.99.14). Catalysed by glycolate dehydrogenase FAD-linked subunit: FJQ89_22275; glycolate dehydrogenase FAD-binding subunit: glcE; glycolate dehydrogenase iron-sulfur subunit: glcF.
* Hydroxypyruvate <=> 2-Hydroxy-3-oxopropanoate (R01394, EC 5.3.1.22). Catalysed by hydroxypyruvate isomerase: hyi (FJQ89_26730).
* Glycine <=> L-2-Amino-3-oxobutanoic acid. Acetyl-CoA + Glycine <=> CoA + L-2-Amino-3-oxobutanoic acid (R00371, EC 2.3.1.29). Catalysed by glycine C-acetyltransferase: kbl (FJQ89_03840).
* L-Aspartate <=> D-Aspartate (R00491, EC 5.1.1.13). Catalysed by aspartate racemase: FJQ89_06380.
* Acetate <=> Acetyl adenylate. ATP + Acetate <=> Diphosphate + Acetyl adenylate (R00316, EC 6.2.1.1). Catalysed by acetyl-CoA synthetase: acs.
* Acetyl adenylate <=> Acetyl-CoA. Acetyl adenylate + CoA <=> AMP + Acetyl-CoA (R00236, EC 6.2.1.1). Catalysed by acetyl-CoA synthetase: acs.
* Acetaldehyde <=> Acetate. Acetaldehyde + NAD+ + H2O <=> Acetate + NADH + H+ (R00710, EC 1.2.1.3). Catalysed by aldehyde dehydrogenase (NAD+): FJQ89_23005.
* Acetaldehyde <=> Acetate. Acetaldehyde + NADP+ + H2O <=> Acetate + NADPH + H+ (R00711, EC 1.2.1.-). Catalysed by aldehyde dehydrogenase: FJQ89_21570.
* Pyruvate <=> (R)-Lactate. (R)-Lactate + 2 Ferricytochrome c <=> Pyruvate + 2 Ferrocytochrome c + 2 H+ (R00197, EC 1.1.2.4). Catalysed by D-lactate dehydrogenase (cytochrome): FJQ89_12190.
* Pyruvate <=> Acetyl-CoA. Pyruvate + CoA + NAD+ <=> Acetyl-CoA + CO2 + NADH + H+ (R00209, EC 1.2.1.104). Catalysed by pyruvate dehydrogenase E1 component: aceE (FJQ89_13250); dihydrolipoyl dehydrogenase: lpdA, FJQ89_17550; pyruvate dehydrogenase E2 component (dihydrolipoyllysine-residue acetyltransferase): aceF (FJQ89_13245).
* Pyruvate <=> (R)-Lactate. (R)-Lactate + Acceptor <=> Pyruvate + Reduced acceptor (R00297, EC 1.1.99.6). Catalysed by D-lactate dehydrogenase: FJQ89_00420.
* Pyruvate <=> (R)-Lactate. (R)-Lactate + NAD+ <=> Pyruvate + NADH + H+ (R00704, EC 1.1.1.28). Catalysed by D-lactate dehydrogenase: FJQ89_04315.
* Pyruvate <=> L-Cysteine. L-Cysteine + H2O <=> Hydrogen sulfide + Pyruvate + Ammonia (R00782, EC 4.4.1.1, 4.4.1.13). Catalysed by cystathionine gamma-lyase: FJQ89_08480; cysteine-S-conjugate beta-lyase: FJQ89_08145.
* L-Cystine <=> Thiocysteine. L-Cystine + H2O <=> Pyruvate + Ammonia + Thiocysteine (R02408, EC 4.4.1.1, 4.4.1.13). Catalysed by cystathionine gamma-lyase: FJQ89_08480; cysteine-S-conjugate beta-lyase: FJQ89_08145.
* D-Alanine <=> D-Alanyl-D-alanine. ATP + 2 D-Alanine <=> ADP + Orthophosphate + D-Alanyl-D-alanine (R01150, EC 6.3.2.4). Catalysed by D-alanine-D-alanine ligase: FJQ89_22680.
* Pyruvate <=> Mercaptopyruvate. Mercaptopyruvate + Thioredoxin <=> Hydrogen sulfide + Pyruvate + Thioredoxin disulfide (R03105, EC 2.8.1.2). Catalysed by thiosulfate/3-mercaptopyruvate sulfurtransferase: FJQ89_22225.
* L-Cysteine <=> D-Cysteine (R00903, EC 5.1.1.10). Catalysed by amino-acid racemase: FJQ89_06665.
* 3-Sulfino-L-alanine <=> Sulfur dioxide. 3-Sulfino-L-alanine <=> L-Alanine + Sulfur dioxide (R00863, EC 4.1.1.12). Catalysed by aspartate 4-decarboxylase: FJQ89_00355.
* L-Cysteine + [Enzyme]-cysteine <=> [Enzyme]-S-sulfanylcysteine. [Enzyme]-cysteine + L-Cysteine <=> [Enzyme]-S-sulfanylcysteine + L-Alanine (R07460, EC 2.8.1.7). Catalysed by cysteine desulfurase: FJQ89_10715, FJQ89_20055.
* 3-Sulfino-L-alanine <=> Hypotaurine. 3-Sulfino-L-alanine <=> Hypotaurine + CO2 (R02466, EC 4.1.1.15). Catalysed by glutamate decarboxylase: FJQ89_02000.
* Taurine <=> L-Cysteate. L-Cysteate <=> Taurine + CO2 (R01682, EC 4.1.1.15). Catalysed by glutamate decarboxylase: FJQ89_02000.
* Sulfoacetaldehyde <=> Acetyl phosphate. Sulfoacetaldehyde + Orthophosphate <=> Acetyl phosphate + Sulfite (R05651, EC 2.3.3.15). Catalysed by sulfoacetaldehyde acetyltransferase: xsc (FJQ89_27160), xsc (FJQ89_27220).
* Taurine <=> Sulfoacetaldehyde. Taurine + H2O + 2 Ferricytochrome c <=> Sulfoacetaldehyde + Ammonia + 2 Ferrocytochrome c + 2 H+ (R01685, EC 1.4.2.-). Catalysed by taurine dehydrogenase small subunit: FJQ89_27225; taurine dehydrogenase large subunit: FJQ89_27230.
* Methylglyoxal <=> Hydroxyacetone. Methylglyoxal + NADPH + H+ <=> Hydroxyacetone + NADP+ (R02528, EC 1.1.1.-). Catalysed by NADP-dependent alcohol dehydrogenase: FJQ89_10230, FJQ89_20840.
* Phosphoenolpyruvate <=> Pyruvate. Nucleoside triphosphate + Pyruvate <=> NDP + Phosphoenolpyruvate (R02320, EC 2.7.1.40). Catalysed by pyruvate kinase: pyk.
